Biosynthesis of secondary metabolites - Streptomyces microflavus (part 1 of 3)
KEGG pathway sfi01110
Organism: Streptomyces microflavus (Prokaryotes > Bacteria > Actinomycetota > Streptomyces)
Derived from the reference map by orthology, which does not show that the pathway is active here.
Class: Pathway map

Valine/isoleucine biosynthesis, pyruvate => valine / 2-oxobutanoate => isoleucine (module M00019, complete in this genome):
(1) Pyruvate <=> (S)-2-Acetolactate. (S)-2-Acetolactate + CO2 <=> 2 Pyruvate (R00226, EC 2.2.1.6). Catalysed by acetolactate synthase I/II/III large subunit: SFUL_2339, SFUL_5366; acetolactate synthase I/III small subunit: SFUL_5367.
(2) (S)-2-Acetolactate <=> 3-Hydroxy-3-methyl-2-oxobutanoic acid (R05071, EC 1.1.1.86). Catalysed by ketol-acid reductoisomerase: SFUL_5368.
(3) 3-Hydroxy-3-methyl-2-oxobutanoic acid <=> (R)-2,3-Dihydroxy-3-methylbutanoate. (R)-2,3-Dihydroxy-3-methylbutanoate + NADP+ <=> 3-Hydroxy-3-methyl-2-oxobutanoic acid + NADPH + H+ (R04440, EC 1.1.1.86). Catalysed by ketol-acid reductoisomerase: SFUL_5368.
* Alternative to steps 2-3: (S)-2-Acetolactate => (R)-2,3-Dihydroxy-3-methylbutanoate. (R)-2,3-Dihydroxy-3-methylbutanoate + NADP+ <=> (S)-2-Acetolactate + NADPH + H+ (R04439, EC 1.1.1.86). Catalysed by ketol-acid reductoisomerase: SFUL_5368.
(4) (R)-2,3-Dihydroxy-3-methylbutanoate <=> 3-Methyl-2-oxobutanoic acid. (R)-2,3-Dihydroxy-3-methylbutanoate <=> 3-Methyl-2-oxobutanoic acid + H2O (R04441, EC 4.2.1.9). Catalysed by dihydroxy-acid dehydratase: SFUL_3017.
(5) 3-Methyl-2-oxobutanoic acid <=> L-Valine. L-Valine + 2-Oxoglutarate <=> 3-Methyl-2-oxobutanoic acid + L-Glutamate (R01214, EC 2.6.1.42). Catalysed by branched-chain amino acid aminotransferase: SFUL_1056, SFUL_5384.
(6) New starting compound: 2-Oxobutanoate <=> (S)-2-Aceto-2-hydroxybutanoate. Pyruvate + 2-Oxobutanoate <=> (S)-2-Aceto-2-hydroxybutanoate + CO2 (R08648, EC 2.2.1.6). Catalysed by acetolactate synthase I/II/III large subunit: SFUL_2339, SFUL_5366; acetolactate synthase I/III small subunit: SFUL_5367.
(7) (S)-2-Aceto-2-hydroxybutanoate <=> (R)-3-Hydroxy-3-methyl-2-oxopentanoate (R05069, EC 1.1.1.86). Catalysed by ketol-acid reductoisomerase: SFUL_5368.
(8) (R)-3-Hydroxy-3-methyl-2-oxopentanoate <=> (R)-2,3-Dihydroxy-3-methylpentanoate. (R)-2,3-Dihydroxy-3-methylpentanoate + NADP+ <=> (R)-3-Hydroxy-3-methyl-2-oxopentanoate + NADPH + H+ (R05068, EC 1.1.1.86). Catalysed by ketol-acid reductoisomerase: SFUL_5368.
(9) (R)-2,3-Dihydroxy-3-methylpentanoate <=> (S)-3-Methyl-2-oxopentanoic acid. (R)-2,3-Dihydroxy-3-methylpentanoate <=> (S)-3-Methyl-2-oxopentanoic acid + H2O (R05070, EC 4.2.1.9). Catalysed by dihydroxy-acid dehydratase: SFUL_3017.
(10) (S)-3-Methyl-2-oxopentanoic acid <=> L-Isoleucine. L-Isoleucine + 2-Oxoglutarate <=> (S)-3-Methyl-2-oxopentanoic acid + L-Glutamate (R02199, EC 2.6.1.42). Catalysed by branched-chain amino acid aminotransferase: SFUL_1056, SFUL_5384.

Histidine biosynthesis, PRPP => histidine (module M00026, complete in this genome):
(1) 5-Phospho-alpha-D-ribose 1-diphosphate <=> 1-(5-Phospho-D-ribosyl)-ATP. 1-(5-Phospho-D-ribosyl)-ATP + Diphosphate <=> ATP + 5-Phospho-alpha-D-ribose 1-diphosphate (R01071, EC 2.4.2.17). Catalysed by ATP phosphoribosyltransferase: SFUL_959.
(2) 1-(5-Phospho-D-ribosyl)-ATP <=> Phosphoribosyl-AMP. 1-(5-Phospho-D-ribosyl)-ATP + H2O <=> Phosphoribosyl-AMP + Diphosphate (R04035, EC 3.6.1.31). Catalysed by phosphoribosyl-ATP pyrophosphohydrolase: SFUL_960.
(3) Phosphoribosyl-AMP <=> 5-(5-Phospho-D-ribosylaminoformimino)-1-(5-phosphoribosyl)-imidazole-4-carboxamide. Phosphoribosyl-AMP + H2O <=> 5-(5-Phospho-D-ribosylaminoformimino)-1-(5-phosphoribosyl)-imidazole-4-carboxamide (R04037, EC 3.5.4.19). Catalysed by phosphoribosyl-AMP cyclohydrolase: SFUL_1613.
(4) 5-(5-Phospho-D-ribosylaminoformimino)-1-(5-phosphoribosyl)-imidazole-4-carboxamide <=> N-(5'-Phospho-D-1'-ribulosylformimino)-5-amino-1-(5''-phospho-D-ribosyl)-4-imidazolecarboxamide (R04640, EC 5.3.1.16). Catalysed by phosphoribosyl isomerase A: SFUL_1620.
(5) N-(5'-Phospho-D-1'-ribulosylformimino)-5-amino-1-(5''-phospho-D-ribosyl)-4-imidazolecarboxamide <=> D-erythro-1-(Imidazol-4-yl)glycerol 3-phosphate. N-(5'-Phospho-D-1'-ribulosylformimino)-5-amino-1-(5''-phospho-D-ribosyl)-4-imidazolecarboxamide + L-Glutamine <=> D-erythro-1-(Imidazol-4-yl)glycerol 3-phosphate + 1-(5'-Phosphoribosyl)-5-amino-4-imidazolecarboxamide + L-Glutamate (R04558, EC 4.3.2.10). Catalysed by imidazole glycerol-phosphate synthase subunit HisF: SFUL_1618; imidazole glycerol-phosphate synthase subunit HisH: SFUL_1621.
(6) D-erythro-1-(Imidazol-4-yl)glycerol 3-phosphate <=> 3-(Imidazol-4-yl)-2-oxopropyl phosphate. D-erythro-1-(Imidazol-4-yl)glycerol 3-phosphate <=> 3-(Imidazol-4-yl)-2-oxopropyl phosphate + H2O (R03457, EC 4.2.1.19). Catalysed by imidazoleglycerol-phosphate dehydratase: SFUL_1623.
(7) 3-(Imidazol-4-yl)-2-oxopropyl phosphate <=> L-Histidinol phosphate. L-Histidinol phosphate + 2-Oxoglutarate <=> 3-(Imidazol-4-yl)-2-oxopropyl phosphate + L-Glutamate (R03243, EC 2.6.1.9). Catalysed by histidinol-phosphate aminotransferase: SFUL_1430, SFUL_1624, SFUL_3613.
(8) L-Histidinol phosphate <=> L-Histidinol. L-Histidinol phosphate + H2O <=> L-Histidinol + Orthophosphate (R03013, EC 3.1.3.15). Catalysed by histidinol-phosphatase: SFUL_5024.
(9) L-Histidinol <=> L-Histidinal. L-Histidinol + NAD+ <=> L-Histidinal + NADH + H+ (R03012, EC 1.1.1.23). Catalysed by histidinol dehydrogenase: SFUL_1625.
(10) L-Histidinal <=> L-Histidine. L-Histidinal + H2O + NAD+ <=> L-Histidine + NADH + H+ (R01163, EC 1.1.1.23). Catalysed by histidinol dehydrogenase: SFUL_1625.

Heme biosynthesis, plants and bacteria, glutamate => heme (module M00121, complete in this genome):
(1) L-Glutamate <=> L-Glutamyl-tRNA(Glu). tRNA(Glu) + L-Glutamate + ATP <=> L-Glutamyl-tRNA(Glu) + Diphosphate + AMP (R05578, EC 6.1.1.17). Catalysed by glutamyl-tRNA synthetase: SFUL_3198, SFUL_5439.
(2) L-Glutamyl-tRNA(Glu) <=> (S)-4-Amino-5-oxopentanoate. L-Glutamyl-tRNA(Glu) + NADPH + H+ <=> (S)-4-Amino-5-oxopentanoate + tRNA(Glu) + NADP+ (R04109, EC 1.2.1.70). Catalysed by glutamyl-tRNA reductase: SFUL_2994.
(3) (S)-4-Amino-5-oxopentanoate <=> 5-Aminolevulinate. 5-Aminolevulinate <=> (S)-4-Amino-5-oxopentanoate (R02272, EC 5.4.3.8). Catalysed by glutamate-1-semialdehyde 2,1-aminomutase: SFUL_2965.
(4) 5-Aminolevulinate <=> Porphobilinogen. 2 5-Aminolevulinate <=> Porphobilinogen + 2 H2O (R00036, EC 4.2.1.24). Catalysed by porphobilinogen synthase: SFUL_2991.
(5) Porphobilinogen <=> Hydroxymethylbilane. 4 Porphobilinogen + H2O <=> Hydroxymethylbilane + 4 Ammonia (R00084, EC 2.5.1.61). Catalysed by hydroxymethylbilane synthase: SFUL_2993.
(6) Hydroxymethylbilane <=> Uroporphyrinogen III. Hydroxymethylbilane <=> Uroporphyrinogen III + H2O (R03165, EC 4.2.1.75). Catalysed by uroporphyrinogen-III synthase: SFUL_2560; uroporphyrinogen III methyltransferase / synthase: SFUL_2992.
(7) Uroporphyrinogen III <=> Coproporphyrinogen III. Uroporphyrinogen III <=> Coproporphyrinogen III + 4 CO2 (R03197, EC 4.1.1.37). Catalysed by uroporphyrinogen decarboxylase: SFUL_5994.
(8) Coproporphyrinogen III <=> Protoporphyrinogen IX. Coproporphyrinogen III + 2 S-Adenosyl-L-methionine <=> Protoporphyrinogen IX + 2 CO2 + 2 L-Methionine + 2 5'-Deoxyadenosine (R06895, EC 1.3.98.3). Catalysed by oxygen-independent coproporphyrinogen III oxidase: SFUL_6543.
(9) Protoporphyrinogen IX <=> Protoporphyrin. Protoporphyrinogen IX + 3 Oxygen <=> Protoporphyrin + 3 Hydrogen peroxide (R03222, EC 1.3.3.4). Catalysed by protoporphyrinogen/coproporphyrinogen III oxidase: SFUL_5280, SFUL_5997.
(10) Protoporphyrin <=> Heme. Protoporphyrin + Fe2+ <=> Heme + 2 H+ (R00310, EC 4.98.1.1). Catalysed by protoporphyrin/coproporphyrin ferrochelatase: SFUL_5765.

Riboflavin biosynthesis, plants and bacteria, GTP => riboflavin/FMN/FAD (module M00125, complete in this genome):
(1) GTP <=> 2,5-Diamino-6-(5-phospho-D-ribosylamino)pyrimidin-4(3H)-one. GTP + 4 H2O <=> Formate + 2,5-Diamino-6-(5-phospho-D-ribosylamino)pyrimidin-4(3H)-one + 2 Orthophosphate (R00425, EC 3.5.4.25). Catalysed by GTP cyclohydrolase II: SFUL_2084; 3,4-dihydroxy 2-butanone 4-phosphate synthase / GTP cyclohydrolase II: SFUL_962.
(2) 2,5-Diamino-6-(5-phospho-D-ribosylamino)pyrimidin-4(3H)-one <=> 5-Amino-6-(5'-phosphoribosylamino)uracil. 2,5-Diamino-6-(5-phospho-D-ribosylamino)pyrimidin-4(3H)-one + H2O <=> 5-Amino-6-(5'-phosphoribosylamino)uracil + Ammonia (R03459, EC 3.5.4.26). Catalysed by diaminohydroxyphosphoribosylaminopyrimidine deaminase / 5-amino-6-(5-phosphoribosylamino)uracil reductase: SFUL_965.
(3) 5-Amino-6-(5'-phosphoribosylamino)uracil <=> 5-Amino-6-(5'-phospho-D-ribitylamino)uracil. 5-Amino-6-(5'-phospho-D-ribitylamino)uracil + NADP+ <=> 5-Amino-6-(5'-phosphoribosylamino)uracil + NADPH + H+ (R03458, EC 1.1.1.193). Catalysed by diaminohydroxyphosphoribosylaminopyrimidine deaminase / 5-amino-6-(5-phosphoribosylamino)uracil reductase: SFUL_965.
(4) 5-Amino-6-(5'-phospho-D-ribitylamino)uracil <=> 5-Amino-6-(1-D-ribitylamino)uracil. 5-Amino-6-(5'-phospho-D-ribitylamino)uracil + H2O <=> 5-Amino-6-(1-D-ribitylamino)uracil + Orthophosphate (R07280, EC 3.1.3.104). Catalysed by FMN hydrolase / 5-amino-6-(5-phospho-D-ribitylamino)uracil phosphatase: SFUL_2887.
(5) New starting compound: D-Ribulose 5-phosphate <=> L-3,4-Dihydroxybutan-2-one 4-phosphate. D-Ribulose 5-phosphate <=> L-3,4-Dihydroxybutan-2-one 4-phosphate + Formate (R07281, EC 4.1.99.12). Catalysed by 3,4-dihydroxy 2-butanone 4-phosphate synthase / GTP cyclohydrolase II: SFUL_962.
(6) 5-Amino-6-(1-D-ribitylamino)uracil + L-3,4-Dihydroxybutan-2-one 4-phosphate <=> 6,7-Dimethyl-8-(D-ribityl)lumazine. 5-Amino-6-(1-D-ribitylamino)uracil + L-3,4-Dihydroxybutan-2-one 4-phosphate <=> 6,7-Dimethyl-8-(D-ribityl)lumazine + 2 H2O + Orthophosphate (R04457, EC 2.5.1.78). Catalysed by 6,7-dimethyl-8-ribityllumazine synthase: SFUL_961.
(7) 6,7-Dimethyl-8-(D-ribityl)lumazine <=> Riboflavin. 2 6,7-Dimethyl-8-(D-ribityl)lumazine <=> Riboflavin + 5-Amino-6-(1-D-ribitylamino)uracil (R00066, EC 2.5.1.9). Catalysed by riboflavin synthase: SFUL_964.
(8) Riboflavin <=> FMN. ATP + Riboflavin <=> ADP + FMN (R00549, EC 2.7.1.26). Catalysed by riboflavin kinase / FMN adenylyltransferase: SFUL_5632.
(9) FMN <=> FAD. ATP + FMN <=> Diphosphate + FAD (R00161, EC 2.7.7.2). Catalysed by riboflavin kinase / FMN adenylyltransferase: SFUL_5632.

C5 isoprenoid biosynthesis, non-mevalonate pathway (module M00096, complete in this genome):
(1) D-Glyceraldehyde 3-phosphate + Pyruvate <=> 1-Deoxy-D-xylulose 5-phosphate. Pyruvate + D-Glyceraldehyde 3-phosphate <=> 1-Deoxy-D-xylulose 5-phosphate + CO2 (R05636, EC 2.2.1.7). Catalysed by 1-deoxy-D-xylulose-5-phosphate synthase: SFUL_5268, SFUL_5978.
(2) 1-Deoxy-D-xylulose 5-phosphate <=> 2-C-Methyl-D-erythritol 4-phosphate. 2-C-Methyl-D-erythritol 4-phosphate + NADP+ <=> 1-Deoxy-D-xylulose 5-phosphate + NADPH + H+ (R05688, EC 1.1.1.267). Catalysed by 1-deoxy-D-xylulose-5-phosphate reductoisomerase: SFUL_5614.
(3) 2-C-Methyl-D-erythritol 4-phosphate <=> 4-(Cytidine 5'-diphospho)-2-C-methyl-D-erythritol. 2-C-Methyl-D-erythritol 4-phosphate + CTP <=> 4-(Cytidine 5'-diphospho)-2-C-methyl-D-erythritol + Diphosphate (R05633, EC 2.7.7.60). Catalysed by 2-C-methyl-D-erythritol 4-phosphate cytidylyltransferase: SFUL_4047.
(4) 4-(Cytidine 5'-diphospho)-2-C-methyl-D-erythritol <=> 2-Phospho-4-(cytidine 5'-diphospho)-2-C-methyl-D-erythritol. 4-(Cytidine 5'-diphospho)-2-C-methyl-D-erythritol + ATP <=> 2-Phospho-4-(cytidine 5'-diphospho)-2-C-methyl-D-erythritol + ADP (R05634, EC 2.7.1.148). Catalysed by 4-diphosphocytidyl-2-C-methyl-D-erythritol kinase: SFUL_2777.
(5) 2-Phospho-4-(cytidine 5'-diphospho)-2-C-methyl-D-erythritol <=> 2-C-Methyl-D-erythritol 2,4-cyclodiphosphate. 2-Phospho-4-(cytidine 5'-diphospho)-2-C-methyl-D-erythritol <=> 2-C-Methyl-D-erythritol 2,4-cyclodiphosphate + CMP (R05637, EC 4.6.1.12). Catalysed by 2-C-methyl-D-erythritol 2,4-cyclodiphosphate synthase: SFUL_4048.
(6) 2-C-Methyl-D-erythritol 2,4-cyclodiphosphate <=> 1-Hydroxy-2-methyl-2-butenyl 4-diphosphate. 2-C-Methyl-D-erythritol 2,4-cyclodiphosphate + 2 Reduced ferredoxin <=> 1-Hydroxy-2-methyl-2-butenyl 4-diphosphate + H2O + 2 Oxidized ferredoxin (R08689, EC 1.17.7.1). Catalysed by (E)-4-hydroxy-3-methylbut-2-enyl-diphosphate synthase: SFUL_5269, SFUL_5616. Alternatively: 1-Hydroxy-2-methyl-2-butenyl 4-diphosphate + H2O + Oxidized flavodoxin <=> 2-C-Methyl-D-erythritol 2,4-cyclodiphosphate + Reduced flavodoxin (R10859, EC 1.17.7.3). Catalysed by (E)-4-hydroxy-3-methylbut-2-enyl-diphosphate synthase: SFUL_5269, SFUL_5616.
(7) 1-Hydroxy-2-methyl-2-butenyl 4-diphosphate <=> Isopentenyl diphosphate. 1-Hydroxy-2-methyl-2-butenyl 4-diphosphate + 2 Reduced ferredoxin + 2 H+ <=> Isopentenyl diphosphate + 2 Oxidized ferredoxin + H2O (R05884, EC 1.17.7.4). Catalysed by 4-hydroxy-3-methylbut-2-en-1-yl diphosphate reductase: SFUL_2324, SFUL_4850, SFUL_5266.
(8) Isopentenyl diphosphate <=> Dimethylallyl diphosphate (R01123, EC 5.3.3.2). Catalysed by isopentenyl-diphosphate Delta-isomerase: SFUL_6518.

Siroheme biosynthesis, glutamyl-tRNA => siroheme (module M00846, complete in this genome):
(1) L-Glutamyl-tRNA(Glu) <=> (S)-4-Amino-5-oxopentanoate. Reaction R04109 (SFUL_2994), as in step 2 of module M00121.
(2) (S)-4-Amino-5-oxopentanoate <=> 5-Aminolevulinate. Reaction R02272 (SFUL_2965), as in step 3 of module M00121.
(3) 5-Aminolevulinate <=> Porphobilinogen. Reaction R00036 (SFUL_2991), as in step 4 of module M00121.
(4) Porphobilinogen <=> Hydroxymethylbilane. Reaction R00084 (SFUL_2993), as in step 5 of module M00121.
(5) Hydroxymethylbilane <=> Uroporphyrinogen III. Reaction R03165 (SFUL_2560, SFUL_2992), as in step 6 of module M00121.
(6) Uroporphyrinogen III <=> Precorrin 2. 2 S-Adenosyl-L-methionine + Uroporphyrinogen III <=> 2 S-Adenosyl-L-homocysteine + Precorrin 2 (R03194, EC 2.1.1.107). Catalysed by uroporphyrin-III C-methyltransferase / precorrin-2 dehydrogenase / sirohydrochlorin ferrochelatase: SFUL_1068; uroporphyrinogen III methyltransferase / synthase: SFUL_2992.
(7) Precorrin 2 <=> Sirohydrochlorin. Precorrin 2 + NAD+ <=> Sirohydrochlorin + NADH + H+ (R03947, EC 1.3.1.76). Catalysed by uroporphyrin-III C-methyltransferase / precorrin-2 dehydrogenase / sirohydrochlorin ferrochelatase: SFUL_1068.
(8) Sirohydrochlorin <=> Siroheme. Siroheme + 2 H+ <=> Fe2+ + Sirohydrochlorin (R02864, EC 4.99.1.4). Catalysed by uroporphyrin-III C-methyltransferase / precorrin-2 dehydrogenase / sirohydrochlorin ferrochelatase: SFUL_1068.

Glyoxylate cycle (module M00012, complete in this genome):
(1) Acetyl-CoA + Oxaloacetate <=> Citrate. Citrate + CoA <=> Acetyl-CoA + H2O + Oxaloacetate (R00351, EC 2.3.3.1). Catalysed by citrate synthase: SFUL_2288, SFUL_4263, SFUL_5746, SFUL_5747.
(2) Citrate <=> cis-Aconitate. Citrate <=> cis-Aconitate + H2O (R01325, EC 4.2.1.3). Catalysed by aconitate hydratase: SFUL_5967.
(3) cis-Aconitate <=> Isocitrate. Isocitrate <=> cis-Aconitate + H2O (R01900, EC 4.2.1.3). Catalysed by aconitate hydratase: SFUL_5967.
(4) Isocitrate <=> Glyoxylate. Isocitrate <=> Succinate + Glyoxylate (R00479, EC 4.1.3.1). Catalysed by isocitrate/methylisocitrate lyase: SFUL_402.
(5) Acetyl-CoA + Glyoxylate <=> (S)-Malate. (S)-Malate + CoA <=> Acetyl-CoA + H2O + Glyoxylate (R00472, EC 2.3.3.9). Catalysed by malate synthase: SFUL_401, SFUL_6186.
(6) (S)-Malate <=> Oxaloacetate. (S)-Malate + NAD+ <=> Oxaloacetate + NADH + H+ (R00342, EC 1.1.1.37). Catalysed by malate dehydrogenase: SFUL_4622.

Threonine biosynthesis, aspartate => homoserine => threonine (module M00018, complete in this genome):
(1) L-Aspartate <=> 4-Phospho-L-aspartate. ATP + L-Aspartate <=> ADP + 4-Phospho-L-aspartate (R00480, EC 2.7.2.4). Catalysed by aspartate kinase: SFUL_3222.
(2) 4-Phospho-L-aspartate <=> L-Aspartate 4-semialdehyde. L-Aspartate 4-semialdehyde + Orthophosphate + NADP+ <=> 4-Phospho-L-aspartate + NADPH + H+ (R02291, EC 1.2.1.11). Catalysed by aspartate-semialdehyde dehydrogenase: SFUL_2221, SFUL_3221.
(3) L-Aspartate 4-semialdehyde <=> L-Homoserine. L-Homoserine + NAD+ <=> L-Aspartate 4-semialdehyde + NADH + H+ (R01773, EC 1.1.1.3). Catalysed by homoserine dehydrogenase: SFUL_5151. Alternatively: L-Homoserine + NADP+ <=> L-Aspartate 4-semialdehyde + NADPH + H+ (R01775, EC 1.1.1.3). Catalysed by homoserine dehydrogenase: SFUL_5151.
(4) L-Homoserine <=> O-Phospho-L-homoserine. ATP + L-Homoserine <=> ADP + O-Phospho-L-homoserine (R01771, EC 2.7.1.39). Catalysed by homoserine kinase: SFUL_5153.
(5) O-Phospho-L-homoserine <=> L-Threonine. O-Phospho-L-homoserine + H2O <=> L-Threonine + Orthophosphate (R01466, EC 4.2.3.1). Catalysed by threonine synthase: SFUL_4093, SFUL_4862, SFUL_5152.

Lycopene biosynthesis, geranylgeranyl-PP => lycopene (module M00097, complete in this genome):
(1) Geranylgeranyl diphosphate <=> Prephytoene diphosphate. 2 Geranylgeranyl diphosphate <=> Diphosphate + Prephytoene diphosphate (R02065, EC 2.5.1.32). Catalysed by 15-cis-phytoene synthase: SFUL_33, SFUL_6530.
(2) Prephytoene diphosphate <=> 15-cis-Phytoene. Prephytoene diphosphate <=> Diphosphate + 15-cis-Phytoene (R04218, EC 2.5.1.32). Catalysed by 15-cis-phytoene synthase: SFUL_33, SFUL_6530.
(3) 15-cis-Phytoene <=> 15,9'-dicis-Phytofluene. Reaction R09653. No gene is listed for this step.
(4) 15,9'-dicis-Phytofluene <=> 9,15,9'-tricis-zeta-Carotene. Reaction R09654. No gene is listed for this step.
(5) 9,15,9'-tricis-zeta-Carotene <=> 9,9'-dicis-zeta-Carotene. Reaction R09655. No gene is listed for this step.
(6) 9,9'-dicis-zeta-Carotene <=> 7,9,9'-tricis-Neurosporene. Reaction R09656. No gene is listed for this step.
(7) 7,9,9'-tricis-Neurosporene <=> 7,9,7',9'-tetracis-Lycopene. Reaction R09658. No gene is listed for this step.
(8) 7,9,7',9'-tetracis-Lycopene <=> Lycopene. Reaction R07512. No gene is listed for this step.
(9) From the product of step 2: 15-cis-Phytoene <=> all-trans-Phytofluene. 15-cis-Phytoene + Acceptor <=> all-trans-Phytofluene + Reduced acceptor (R09692, EC 1.3.99.28, 1.3.99.29, 1.3.99.31). Catalysed by phytoene desaturase: SFUL_32.
(10) all-trans-Phytofluene <=> all-trans-zeta-Carotene. all-trans-Phytofluene + Acceptor <=> all-trans-zeta-Carotene + Reduced acceptor (R04787, EC 1.3.99.28, 1.3.99.29, 1.3.99.31). Catalysed by phytoene desaturase: SFUL_32.
(11) all-trans-zeta-Carotene <=> all-trans-Neurosporene. all-trans-zeta-Carotene + Reduced acceptor + Oxygen <=> all-trans-Neurosporene + 2 H2O + Acceptor (R04798, EC 1.3.99.26, 1.3.99.28, 1.3.99.31). Catalysed by phytoene desaturase: SFUL_32.
(12) all-trans-Neurosporene <=> Lycopene. all-trans-Neurosporene + Reduced acceptor + Oxygen <=> Lycopene + Acceptor + 2 H2O (R04800, EC 1.3.99.26, 1.3.99.31). Catalysed by phytoene desaturase: SFUL_32.

Ornithine-ammonia cycle (module M00978, complete in this genome):
(1) Ammonia <=> L-Glutamine. ATP + L-Glutamate + Ammonia <=> ADP + Orthophosphate + L-Glutamine (R00253, EC 6.3.1.2). Catalysed by glutamine synthetase: SFUL_1764, SFUL_1776, SFUL_1822, SFUL_659.
(2) L-Glutamine <=> Carbamoyl phosphate. 2 ATP + L-Glutamine + HCO3- + H2O <=> 2 ADP + Orthophosphate + L-Glutamate + Carbamoyl phosphate (R00575, EC 6.3.5.5). Catalysed by carbamoyl-phosphate synthase large subunit: SFUL_5836, SFUL_992; carbamoyl-phosphate synthase small subunit: SFUL_5835, SFUL_993.
(3) Carbamoyl phosphate <=> L-Citrulline. Carbamoyl phosphate + L-Ornithine <=> Orthophosphate + L-Citrulline (R01398, EC 2.1.3.3). Catalysed by ornithine carbamoyltransferase: SFUL_5887.
(4) L-Citrulline <=> N-(L-Arginino)succinate. ATP + L-Citrulline + L-Aspartate <=> AMP + Diphosphate + N-(L-Arginino)succinate (R01954, EC 6.3.4.5). Catalysed by argininosuccinate synthase: SFUL_1087.
(5) N-(L-Arginino)succinate <=> L-Arginine. N-(L-Arginino)succinate <=> Fumarate + L-Arginine (R01086, EC 4.3.2.1). Catalysed by argininosuccinate lyase: SFUL_1086.
(6) L-Arginine <=> CO2 + Ammonia. L-Arginine + 2 H2O <=> L-Ornithine + CO2 + 2 Ammonia (R13308, EC 3.5.3.27). Catalysed by arginine dihydrolase: SFUL_1857, SFUL_6767.

Leucine biosynthesis, 2-oxoisovalerate => 2-oxoisocaproate (module M00432, complete in this genome):
(1) 3-Methyl-2-oxobutanoic acid + Acetyl-CoA <=> alpha-Isopropylmalate. alpha-Isopropylmalate + CoA <=> Acetyl-CoA + 3-Methyl-2-oxobutanoic acid + H2O (R01213, EC 2.3.3.13). Catalysed by 2-isopropylmalate synthase: SFUL_2097, SFUL_5387.
(2) alpha-Isopropylmalate <=> (2R,3S)-3-Isopropylmalate. alpha-Isopropylmalate <=> 2-Isopropylmaleate + H2O (R03968, EC 4.2.1.33). Catalysed by 3-isopropylmalate/(R)-2-methylmalate dehydratase large subunit: SFUL_5447; 3-isopropylmalate/(R)-2-methylmalate dehydratase small subunit: SFUL_5448. Then: (2R,3S)-3-Isopropylmalate <=> 2-Isopropylmaleate + H2O (R04001, EC 4.2.1.33). Catalysed by 3-isopropylmalate/(R)-2-methylmalate dehydratase large subunit: SFUL_5447; 3-isopropylmalate/(R)-2-methylmalate dehydratase small subunit: SFUL_5448.
(3) (2R,3S)-3-Isopropylmalate => 4-Methyl-2-oxopentanoate. (2R,3S)-3-Isopropylmalate + NAD+ <=> (2S)-2-Isopropyl-3-oxosuccinate + NADH + H+ (R04426, EC 1.1.1.85). Catalysed by 3-isopropylmalate dehydrogenase: SFUL_5383. Then: 4-Methyl-2-oxopentanoate + CO2 <=> (2S)-2-Isopropyl-3-oxosuccinate (R01652). Non-enzymatic.

C10-C20 isoprenoid biosynthesis, bacteria (module M00364, complete in this genome):
(1) Dimethylallyl diphosphate + Isopentenyl diphosphate <=> Geranyl diphosphate. Dimethylallyl diphosphate + Isopentenyl diphosphate <=> Diphosphate + Geranyl diphosphate (R01658, EC 2.5.1.1). Catalysed by geranylgeranyl diphosphate synthase, type I: SFUL_31, SFUL_3255, SFUL_5066, SFUL_5267, SFUL_6532, SFUL_6858.
(2) Geranyl diphosphate + Isopentenyl diphosphate <=> trans,trans-Farnesyl diphosphate. Geranyl diphosphate + Isopentenyl diphosphate <=> Diphosphate + trans,trans-Farnesyl diphosphate (R02003, EC 2.5.1.10). Catalysed by geranylgeranyl diphosphate synthase, type I: SFUL_31, SFUL_3255, SFUL_5066, SFUL_5267, SFUL_6532, SFUL_6858.
(3) trans,trans-Farnesyl diphosphate + Isopentenyl diphosphate <=> Geranylgeranyl diphosphate. trans,trans-Farnesyl diphosphate + Isopentenyl diphosphate <=> Diphosphate + Geranylgeranyl diphosphate (R02061, EC 2.5.1.29). Catalysed by geranylgeranyl diphosphate synthase, type I: SFUL_31, SFUL_3255, SFUL_5066, SFUL_5267, SFUL_6532, SFUL_6858.

Lysine biosynthesis, DAP aminotransferase pathway, aspartate => lysine (module M00527, partly present):
(1) L-Aspartate <=> 4-Phospho-L-aspartate. Reaction R00480 (SFUL_3222), as in step 1 of module M00018.
(2) 4-Phospho-L-aspartate <=> L-Aspartate 4-semialdehyde. Reaction R02291 (SFUL_2221, SFUL_3221), as in step 2 of module M00018.
(3) L-Aspartate 4-semialdehyde <=> (2S,4S)-4-Hydroxy-2,3,4,5-tetrahydrodipicolinate. L-Aspartate 4-semialdehyde + Pyruvate <=> (2S,4S)-4-Hydroxy-2,3,4,5-tetrahydrodipicolinate + H2O (R10147, EC 4.3.3.7). Catalysed by 4-hydroxy-tetrahydrodipicolinate synthase: SFUL_1470, SFUL_2916, SFUL_5661.
(4) (2S,4S)-4-Hydroxy-2,3,4,5-tetrahydrodipicolinate <=> 2,3,4,5-Tetrahydrodipicolinate. 2,3,4,5-Tetrahydrodipicolinate + NAD+ + H2O <=> (2S,4S)-4-Hydroxy-2,3,4,5-tetrahydrodipicolinate + NADH + H+ (R04198, EC 1.17.1.8). Catalysed by 4-hydroxy-tetrahydrodipicolinate reductase: SFUL_5656. Alternatively: 2,3,4,5-Tetrahydrodipicolinate + NADP+ + H2O <=> (2S,4S)-4-Hydroxy-2,3,4,5-tetrahydrodipicolinate + NADPH + H+ (R04199, EC 1.17.1.8). Catalysed by 4-hydroxy-tetrahydrodipicolinate reductase: SFUL_5656.
(5) 2,3,4,5-Tetrahydrodipicolinate <=> LL-2,6-Diaminoheptanedioate. Reaction R07613. No gene is listed for this step.
(6) LL-2,6-Diaminoheptanedioate <=> meso-2,6-Diaminoheptanedioate (R02735, EC 5.1.1.7). Catalysed by diaminopimelate epimerase: SFUL_5709, SFUL_6154.
(7) meso-2,6-Diaminoheptanedioate <=> L-Lysine. meso-2,6-Diaminoheptanedioate <=> L-Lysine + CO2 (R00451, EC 4.1.1.20). Catalysed by diaminopimelate decarboxylase: SFUL_5150, SFUL_6671.

Shikimate pathway, phosphoenolpyruvate + erythrose-4P => chorismate (module M00022, partly present):
(1) Phosphoenolpyruvate + D-Erythrose 4-phosphate <=> 2-Dehydro-3-deoxy-D-arabino-heptonate 7-phosphate. Phosphoenolpyruvate + D-Erythrose 4-phosphate + H2O <=> 2-Dehydro-3-deoxy-D-arabino-heptonate 7-phosphate + Orthophosphate (R01826, EC 2.5.1.54). Catalysed by 3-deoxy-7-phosphoheptulonate synthase: SFUL_1691, SFUL_3326, SFUL_5264.
(2) 2-Dehydro-3-deoxy-D-arabino-heptonate 7-phosphate <=> 3-Dehydroquinate. 2-Dehydro-3-deoxy-D-arabino-heptonate 7-phosphate <=> 3-Dehydroquinate + Orthophosphate (R03083, EC 4.2.3.4). Catalysed by shikimate kinase / 3-dehydroquinate synthase: SFUL_1004.
(3) 3-Dehydroquinate <=> 3-Dehydroshikimate. 3-Dehydroquinate <=> 3-Dehydroshikimate + H2O (R03084, EC 4.2.1.10). Catalysed by 3-dehydroquinate dehydratase II: SFUL_1003.
(4) 3-Dehydroshikimate <=> Shikimate. Reaction R02413. No gene is listed for this step.
(5) Shikimate <=> Shikimate 3-phosphate. ATP + Shikimate <=> ADP + Shikimate 3-phosphate (R02412, EC 2.7.1.71). Catalysed by shikimate kinase / 3-dehydroquinate synthase: SFUL_1004.
(6) Shikimate 3-phosphate <=> 5-O-(1-Carboxyvinyl)-3-phosphoshikimate. Phosphoenolpyruvate + Shikimate 3-phosphate <=> Orthophosphate + 5-O-(1-Carboxyvinyl)-3-phosphoshikimate (R03460, EC 2.5.1.19). Catalysed by 3-phosphoshikimate 1-carboxyvinyltransferase: SFUL_463, SFUL_5028.
(7) 5-O-(1-Carboxyvinyl)-3-phosphoshikimate <=> Chorismate. 5-O-(1-Carboxyvinyl)-3-phosphoshikimate <=> Chorismate + Orthophosphate (R01714, EC 4.2.3.5). Catalysed by chorismate synthase: SFUL_1005.

Tryptophan biosynthesis, chorismate => tryptophan (module M00023, partly present):
(1) Chorismate <=> Anthranilate. Chorismate + Ammonia <=> Anthranilate + Pyruvate + H2O (R00985, EC 4.1.3.27). Catalysed by anthranilate synthase component I: SFUL_1612. Alternatively: Chorismate + L-Glutamine <=> Anthranilate + Pyruvate + L-Glutamate (R00986, EC 4.1.3.27). Catalysed by anthranilate synthase component I: SFUL_1612.
(2) Anthranilate <=> N-(5-Phospho-D-ribosyl)anthranilate. N-(5-Phospho-D-ribosyl)anthranilate + Diphosphate <=> Anthranilate + 5-Phospho-alpha-D-ribose 1-diphosphate (R01073, EC 2.4.2.18). Catalysed by anthranilate phosphoribosyltransferase: SFUL_1716.
(3) N-(5-Phospho-D-ribosyl)anthranilate <=> 1-(2-Carboxyphenylamino)-1-deoxy-D-ribulose 5-phosphate (R03509, EC 5.3.1.24). Catalysed by phosphoribosyl isomerase A: SFUL_1620.
(4) 1-(2-Carboxyphenylamino)-1-deoxy-D-ribulose 5-phosphate <=> Indoleglycerol phosphate. 1-(2-Carboxyphenylamino)-1-deoxy-D-ribulose 5-phosphate <=> Indoleglycerol phosphate + CO2 + H2O (R03508, EC 4.1.1.48). Catalysed by indole-3-glycerol phosphate synthase: SFUL_1608.
(5) Indoleglycerol phosphate <=> L-Tryptophan. L-Serine + Indoleglycerol phosphate <=> L-Tryptophan + D-Glyceraldehyde 3-phosphate + H2O (R02722, EC 4.2.1.20). Catalysed by tryptophan synthase alpha chain: SFUL_1605; tryptophan synthase beta chain: SFUL_1606.

Pantothenate biosynthesis, valine/L-aspartate => pantothenate (module M00119, partly present):
(1) L-Valine <=> 3-Methyl-2-oxobutanoic acid. Reaction R01214 (SFUL_1056, SFUL_5384), as in step 5 of module M00019.
(2) 3-Methyl-2-oxobutanoic acid <=> 2-Dehydropantoate. 5,10-Methylenetetrahydrofolate + 3-Methyl-2-oxobutanoic acid + H2O <=> Tetrahydrofolate + 2-Dehydropantoate (R01226, EC 2.1.2.11). Catalysed by 3-methyl-2-oxobutanoate hydroxymethyltransferase: SFUL_1833.
(3) 2-Dehydropantoate <=> (R)-Pantoate. Reaction R02472. No gene is listed for this step.
(4) New starting compound: L-Aspartate <=> beta-Alanine. L-Aspartate <=> beta-Alanine + CO2 (R00489, EC 4.1.1.11, 4.1.1.15). Catalysed by aspartate 1-decarboxylase: SFUL_6665; glutamate decarboxylase: SFUL_3078.
(5) (R)-Pantoate + beta-Alanine <=> Pantothenate. ATP + (R)-Pantoate + beta-Alanine <=> AMP + Diphosphate + Pantothenate (R02473, EC 6.3.2.1). Catalysed by pantoate--beta-alanine ligase: SFUL_3045.

Trehalose biosynthesis, D-glucose-1P => trehalose (module M00565, partly present):
(1) D-Glucose 1-phosphate <=> ADP-glucose. Reaction R00948. No gene is listed for this step.
(2) ADP-glucose <=> Amylose. Reaction R02421. No gene is listed for this step.
(3) Amylose <=> Starch (R02110, EC 2.4.1.18). Catalysed by 1,4-alpha-glucan branching enzyme: SFUL_5235.
(4) Starch <=> Maltodextrin. Starch + n H2O <=> (n+1) Maltodextrin (R11261, EC 3.2.1.68). Catalysed by isoamylase: SFUL_5250, SFUL_6046.
(5) Maltodextrin <=> 1-alpha-D-[(1->4)-alpha-D-Glucosyl](n-1)-alpha-D-glucopyranoside (R01824, EC 5.4.99.15). Catalysed by (1->4)-alpha-D-glucan 1-alpha-D-glucosylmutase: SFUL_6045.
(6) 1-alpha-D-[(1->4)-alpha-D-Glucosyl](n-1)-alpha-D-glucopyranoside <=> alpha,alpha-Trehalose. 1-alpha-D-[(1->4)-alpha-D-Glucosyl](n-1)-alpha-D-glucopyranoside + H2O <=> alpha,alpha-Trehalose + Maltodextrin (R11256, EC 3.2.1.141). Catalysed by maltooligosyltrehalose trehalohydrolase: SFUL_6039.

Phenylalanine biosynthesis, chorismate => phenylpyruvate => phenylalanine (module M00024, partly present):
(1) Chorismate <=> Prephenate (R01715, EC 5.4.99.5). Catalysed by chorismate mutase: SFUL_1571; chorismate mutase: SFUL_4588; chorismate mutase: SFUL_1311.
(2) Prephenate <=> Phenylpyruvate. Prephenate <=> Phenylpyruvate + H2O + CO2 (R01373, EC 4.2.1.51). Catalysed by prephenate dehydratase: SFUL_3631.
(3) Phenylpyruvate <=> L-Phenylalanine. L-Phenylalanine + 2-Oxoglutarate <=> Phenylpyruvate + L-Glutamate (R00694, EC 2.6.1.1, 2.6.1.9). Catalysed by aspartate aminotransferase: SFUL_3356, SFUL_4448, SFUL_448; histidinol-phosphate aminotransferase: SFUL_1430, SFUL_1624, SFUL_3613.

Ergothioneine biosynthesis, bacteria, histidine => ergothioneine (module M01062, partly present):
(1) L-Glutamate + L-Cysteine => gamma-L-Glutamyl-L-cysteine. ATP + L-Glutamate + L-Cysteine <=> ADP + Orthophosphate + gamma-L-Glutamyl-L-cysteine (R00894, EC 6.3.2.2). Catalysed by glutamate---cysteine ligase: SFUL_6746.
(2) New starting compound: L-Histidine => Hercynine. L-Histidine + 3 S-Adenosyl-L-methionine + H+ <=> Hercynine + 3 S-Adenosyl-L-homocysteine (R01169, EC 2.1.1.44). Catalysed by L-histidine Nalpha-methyltransferase: SFUL_6743.
(3) gamma-L-Glutamyl-L-cysteine + Hercynine => gamma-L-Glutamyl-S-(hercyn-2-yl)-L-cysteine S-oxide. Hercynine + gamma-L-Glutamyl-L-cysteine + Oxygen <=> gamma-L-Glutamyl-S-(hercyn-2-yl)-L-cysteine S-oxide + H2O (R11013, EC 1.14.99.50). Catalysed by gamma-glutamyl hercynylcysteine S-oxide synthase: SFUL_6745.
(4) gamma-L-Glutamyl-S-(hercyn-2-yl)-L-cysteine S-oxide => S-(Hercyn-2-yl)-L-cysteine S-oxide. gamma-L-Glutamyl-S-(hercyn-2-yl)-L-cysteine S-oxide + H2O <=> S-(Hercyn-2-yl)-L-cysteine S-oxide + L-Glutamate (R11021, EC 3.5.1.118). Catalysed by gamma-glutamyl hercynylcysteine S-oxide hydrolase: SFUL_6744.
(5) S-(Hercyn-2-yl)-L-cysteine S-oxide => Ergothioneine. Reaction R11023. No gene is listed for this step.

dTDP-L-olivose biosynthesis (module M00801, partly present):
(1) dTDP-4-oxo-6-deoxy-D-glucose <=> dTDP-3,4-dioxo-2,6-dideoxy-D-glucose. dTDP-4-oxo-6-deoxy-D-glucose <=> dTDP-3,4-dioxo-2,6-dideoxy-D-glucose + H2O (R05518, EC 4.2.1.159). Catalysed by dTDP-4-dehydro-6-deoxy-alpha-D-glucopyranose 2,3-dehydratase: SFUL_5272.
(2) dTDP-3,4-dioxo-2,6-dideoxy-D-glucose <=> dTDP-4-oxo-2,6-dideoxy-D-glucose. dTDP-3,4-dioxo-2,6-dideoxy-D-glucose + NADPH + H+ <=> dTDP-4-oxo-2,6-dideoxy-D-glucose + NADP+ (R05526, EC 1.1.1.384). Catalysed by dTDP-3,4-didehydro-2,6-dideoxy-alpha-D-glucose 3-reductase: SFUL_5283.
(3) dTDP-4-oxo-2,6-dideoxy-D-glucose <=> dTDP-4-oxo-2,6-dideoxy-L-mannose. Reaction R08597. No gene is listed for this step.
(4) dTDP-4-oxo-2,6-dideoxy-L-mannose <=> dTDP-L-olivose. Reaction R06434. No gene is listed for this step.

dTDP-L-Rha biosynthesis, Glc-1P => dTDP-L-Rha (module M00793, partly present):
(1) D-Glucose 1-phosphate <=> dTDP-glucose. dTTP + D-Glucose 1-phosphate <=> Diphosphate + dTDP-glucose (R02328, EC 2.7.7.24). Catalysed by glucose-1-phosphate thymidylyltransferase: SFUL_5274.
(2) dTDP-glucose <=> dTDP-4-oxo-6-deoxy-D-glucose. dTDP-glucose <=> dTDP-4-oxo-6-deoxy-D-glucose + H2O (R06513, EC 4.2.1.46). Catalysed by dTDP-glucose 4,6-dehydratase: SFUL_5273.
(3) dTDP-4-oxo-6-deoxy-D-glucose <=> dTDP-4-dehydro-beta-L-rhamnose. Reaction R06514. No gene is listed for this step.
(4) dTDP-4-dehydro-beta-L-rhamnose <=> dTDP-L-rhamnose. Reaction R02777. No gene is listed for this step.

Zeaxanthin biosynthesis, lycopene => beta-carotene => zeaxanthin (module M01045, partly present):
(1) Lycopene <=> gamma-Carotene (R05341, EC 5.5.1.19). Catalysed by lycopene beta-cyclase: SFUL_37.
(2) gamma-Carotene <=> beta-Carotene (R03824, EC 5.5.1.19). Catalysed by lycopene beta-cyclase: SFUL_37.
(3) beta-Carotene <=> beta-Cryptoxanthin. Reaction R07558. No gene is listed for this step.
(4) beta-Cryptoxanthin <=> Zeaxanthin. Reaction R07559. No gene is listed for this step.

Further reactions:
* Malonyl-CoA <=> 3,5,7,9,11,13,15-Heptaoxo-hexadecanoyl-[acp]. 8 Malonyl-CoA + Acyl-carrier protein <=> 3,5,7,9,11,13,15-Heptaoxo-hexadecanoyl-[acp] + 8 CO2 + 8 CoA (R09258, EC 2.3.1.-). Catalysed by minimal PKS ketosynthase (KS/KS alpha): SFUL_4002; minimal PKS chain-length factor (CLF/KS beta): SFUL_4003; minimal PKS acyl carrier protein: SFUL_4004.
